# Carbon metabolism - Muribaculum gordoncarteri
KEGG pathway mgod01200
Organism: Muribaculum gordoncarteri (Prokaryotes > Bacteria > Bacteroidota > Muribaculum)
Projected from a reference pathway through KEGG orthologs, so not all of it need apply to this organism.
Class: Pathway map

Glycolysis (Embden-Meyerhof pathway), glucose => pyruvate (module M00001, complete in this genome):
(1) alpha-D-Glucose => alpha-D-Glucose 6-phosphate. ATP + alpha-D-Glucose <=> ADP + alpha-D-Glucose 6-phosphate (R01786, EC 2.7.1.2). Catalysed by glucokinase: E7746_09905.
(2) alpha-D-Glucose 6-phosphate <=> D-Fructose 6-phosphate (R13199, EC 5.3.1.9). Catalysed by glucose-6-phosphate isomerase: E7746_11845.
(3) D-Fructose 6-phosphate => D-Fructose 1,6-bisphosphate. ATP + D-Fructose 6-phosphate <=> ADP + D-Fructose 1,6-bisphosphate (R00756, EC 2.7.1.11). Catalysed by 6-phosphofructokinase 1: pfkA (E7746_12420).
(4) D-Fructose 1,6-bisphosphate <=> Glycerone phosphate + D-Glyceraldehyde 3-phosphate (R01068, EC 4.1.2.13). Catalysed by fructose-bisphosphate aldolase, class II: E7746_08920.
(5) Glycerone phosphate <=> D-Glyceraldehyde 3-phosphate. D-Glyceraldehyde 3-phosphate <=> Glycerone phosphate (R01015, EC 5.3.1.1). Catalysed by triosephosphate isomerase (TIM): E7746_05090.
(6) D-Glyceraldehyde 3-phosphate <=> 3-Phospho-D-glyceroyl phosphate. D-Glyceraldehyde 3-phosphate + Orthophosphate + NAD+ <=> 3-Phospho-D-glyceroyl phosphate + NADH + H+ (R01061, EC 1.2.1.12). Catalysed by glyceraldehyde 3-phosphate dehydrogenase (phosphorylating): gap (E7746_13225).
(7) 3-Phospho-D-glyceroyl phosphate <=> 3-Phospho-D-glycerate. ATP + 3-Phospho-D-glycerate <=> ADP + 3-Phospho-D-glyceroyl phosphate (R01512, EC 2.7.2.3). Catalysed by phosphoglycerate kinase: E7746_04925.
(8) 3-Phospho-D-glycerate <=> 2-Phospho-D-glycerate. 2-Phospho-D-glycerate <=> 3-Phospho-D-glycerate (R01518, EC 5.4.2.11, 5.4.2.12). Catalysed by 2,3-bisphosphoglycerate-dependent phosphoglycerate mutase: gpmA (E7746_05265); 2,3-bisphosphoglycerate-independent phosphoglycerate mutase: E7746_08295; 2,3-bisphosphoglycerate-independent phosphoglycerate mutase: E7746_04835.
(9) 2-Phospho-D-glycerate <=> Phosphoenolpyruvate. 2-Phospho-D-glycerate <=> Phosphoenolpyruvate + H2O (R00658, EC 4.2.1.11). Catalysed by enolase 1/2/3: E7746_10050.
(10) Phosphoenolpyruvate => Pyruvate. ATP + Pyruvate <=> ADP + Phosphoenolpyruvate (R00200, EC 2.7.1.40). Catalysed by pyruvate kinase: pyk (E7746_12125).

Glycine cleavage system (module M00621, complete in this genome):
(1) Glycine + Lipoylprotein <=> [Protein]-S8-aminomethyldihydrolipoyllysine + CO2 (R03425, EC 1.4.4.2). Catalysed by glycine cleavage system P protein (glycine dehydrogenase) subunit 1: E7746_04465; glycine cleavage system P protein (glycine dehydrogenase) subunit 2: E7746_04470.
(2) [Protein]-S8-aminomethyldihydrolipoyllysine + Tetrahydrofolate <=> Dihydrolipoylprotein + 5,10-Methylenetetrahydrofolate + Ammonia (R04125, EC 2.1.2.10). Catalysed by glycine cleavage system T protein (aminomethyltransferase): gcvT (E7746_04455).
(3) Dihydrolipoylprotein => Lipoylprotein. Dihydrolipoylprotein + NAD+ <=> Lipoylprotein + NADH + H+ (R03815, EC 1.8.1.4). Catalysed by dihydrolipoyl dehydrogenase: lpdA (E7746_04475).
(4) From the substrate of step 2: Glycine + Tetrahydrofolate => Ammonia + 5,10-Methylenetetrahydrofolate. Glycine + Tetrahydrofolate + NAD+ <=> 5,10-Methylenetetrahydrofolate + Ammonia + CO2 + NADH + H+ (R01221, EC 1.4.1.27). Catalysed by glycine cleavage system P protein (glycine dehydrogenase) subunit 1: E7746_04465; glycine cleavage system P protein (glycine dehydrogenase) subunit 2: E7746_04470; dihydrolipoyl dehydrogenase: lpdA; glycine cleavage system T protein (aminomethyltransferase): gcvT; glycine cleavage system H protein: gcvH (E7746_04460).

Serine biosynthesis, glycerate-3P => serine (module M00020, complete in this genome):
(1) 3-Phospho-D-glycerate => 3-Phosphonooxypyruvate. 3-Phospho-D-glycerate + NAD+ <=> 3-Phosphonooxypyruvate + NADH + H+ (R01513, EC 1.1.1.95). Catalysed by D-3-phosphoglycerate dehydrogenase / 2-oxoglutarate reductase: E7746_09915.
(2) 3-Phosphonooxypyruvate => O-Phospho-L-serine. O-Phospho-L-serine + 2-Oxoglutarate <=> 3-Phosphonooxypyruvate + L-Glutamate (R04173, EC 2.6.1.52). Catalysed by phosphoserine aminotransferase: serC (E7746_09920).
(3) O-Phospho-L-serine => L-Serine. O-Phospho-L-serine + H2O <=> L-Serine + Orthophosphate (R00582, EC 3.1.3.3). Catalysed by phosphoserine phosphatase: serB (E7746_07750).

Pyruvate oxidation, pyruvate => acetyl-CoA (module M00307, complete in this genome):
(1) Pyruvate + Thiamin diphosphate => 2-(alpha-Hydroxyethyl)thiamine diphosphate. Reaction R00014. No gene is listed for this step.
(2) 2-(alpha-Hydroxyethyl)thiamine diphosphate + Enzyme N6-(lipoyl)lysine => [Dihydrolipoyllysine-residue acetyltransferase] S-acetyldihydrolipoyllysine + Thiamin diphosphate. Reaction R03270. No gene is listed for this step.
(3) [Dihydrolipoyllysine-residue acetyltransferase] S-acetyldihydrolipoyllysine => Acetyl-CoA + Enzyme N6-(dihydrolipoyl)lysine. Reaction R02569. No gene is listed for this step.
- Alternative to steps 1-3: Pyruvate => Acetyl-CoA. Pyruvate + CoA + NAD+ <=> Acetyl-CoA + CO2 + NADH + H+ (R00209, EC 1.2.1.104). Catalysed by dihydrolipoyl dehydrogenase: lpdA. Alternatively: 2 Reduced ferredoxin + Acetyl-CoA + CO2 + 2 H+ <=> 2 Oxidized ferredoxin + Pyruvate + CoA (R01196, EC 1.2.7.1, 1.2.7.11). Catalysed by 2-oxoglutarate/2-oxoacid ferredoxin oxidoreductase subunit alpha: vorB (E7746_11960), E7746_13775; 2-oxoglutarate/2-oxoacid ferredoxin oxidoreductase subunit beta: E7746_11965, E7746_13780; pyruvate-ferredoxin/flavodoxin oxidoreductase: nifJ (E7746_10835). Alternatively: Pyruvate + CoA + Oxidized flavodoxin <=> Acetyl-CoA + CO2 + Reduced flavodoxin (R10866, EC 1.2.8.1). Catalysed by pyruvate-ferredoxin/flavodoxin oxidoreductase: nifJ.
(4) Enzyme N6-(dihydrolipoyl)lysine => Enzyme N6-(lipoyl)lysine. Enzyme N6-(dihydrolipoyl)lysine + NAD+ <=> Enzyme N6-(lipoyl)lysine + NADH + H+ (R07618, EC 1.8.1.4). Catalysed by dihydrolipoyl dehydrogenase: lpdA.

Cysteine biosynthesis, serine => cysteine (module M00021, complete in this genome):
(1) L-Serine => O-Acetyl-L-serine. L-Serine + Acetyl-CoA <=> O-Acetyl-L-serine + CoA (R00586, EC 2.3.1.30). Catalysed by serine O-acetyltransferase: E7746_13695.
(2) O-Acetyl-L-serine + Hydrogen sulfide => L-Cysteine. O-Acetyl-L-serine + Hydrogen sulfide <=> L-Cysteine + Acetate (R00897, EC 2.5.1.47). Catalysed by cysteine synthase: cysK (E7746_02615).

Phosphate acetyltransferase-acetate kinase pathway, acetyl-CoA => acetate (module M00579, complete in this genome):
(1) Acetyl-CoA <=> Acetyl phosphate. Acetyl-CoA + Orthophosphate <=> CoA + Acetyl phosphate (R00230, EC 2.3.1.8). Catalysed by phosphate acetyltransferase: E7746_08090.
(2) Acetyl phosphate <=> Acetate. ATP + Acetate <=> ADP + Acetyl phosphate (R00315, EC 2.7.2.1). Catalysed by acetate kinase: E7746_08085.

CAM (Crassulacean acid metabolism), light (module M00169, complete in this genome):
(1) (S)-Malate <=> Pyruvate + CO2. (S)-Malate + NADP+ <=> Pyruvate + CO2 + NADPH + H+ (R00216, EC 1.1.1.40). Catalysed by malate dehydrogenase (oxaloacetate-decarboxylating)(NADP+): E7746_11760.
(2) Pyruvate => Phosphoenolpyruvate. ATP + Pyruvate + Orthophosphate <=> AMP + Phosphoenolpyruvate + Diphosphate (R00206, EC 2.7.9.1). Catalysed by pyruvate, orthophosphate dikinase: E7746_05835.

Reductive pentose phosphate cycle (Calvin cycle) (module M00165, partly present):
(1) CO2 + D-Ribulose 1,5-bisphosphate => 3-Phospho-D-glycerate. Reaction R00024. No gene is listed for this step.
(2) 3-Phospho-D-glycerate <=> 3-Phospho-D-glyceroyl phosphate. Reaction R01512 (E7746_04925), as in step 7 of module M00001.
(3) 3-Phospho-D-glyceroyl phosphate <=> D-Glyceraldehyde 3-phosphate. Reaction R01061 (gap), as in step 6 of module M00001.
(4) D-Glyceraldehyde 3-phosphate <=> Glycerone phosphate. Reaction R01015 (E7746_05090), as in step 5 of module M00001.
(5) D-Glyceraldehyde 3-phosphate + Glycerone phosphate <=> D-Fructose 1,6-bisphosphate. Reaction R01068 (E7746_08920), as in step 4 of module M00001.
(6) D-Fructose 1,6-bisphosphate => D-Fructose 6-phosphate. Reaction R00762. No gene is listed for this step.
(7) D-Fructose 6-phosphate + D-Glyceraldehyde 3-phosphate <=> D-Erythrose 4-phosphate + D-Xylulose 5-phosphate (R01067, EC 2.2.1.1). Catalysed by transketolase: E7746_10645.
(8) D-Erythrose 4-phosphate + Glycerone phosphate => Sedoheptulose 1,7-bisphosphate. Sedoheptulose 1,7-bisphosphate <=> Glycerone phosphate + D-Erythrose 4-phosphate (R01829, EC 4.1.2.13). Catalysed by fructose-bisphosphate aldolase, class II: E7746_08920.
(9) From the product of step 7: D-Erythrose 4-phosphate + D-Fructose 6-phosphate <=> Sedoheptulose 7-phosphate + D-Glyceraldehyde 3-phosphate. Reaction R08575. No gene is listed for this step.
(10) From the product of step 8: Sedoheptulose 1,7-bisphosphate => Sedoheptulose 7-phosphate. Reaction R01845. No gene is listed for this step.
(11) Sedoheptulose 7-phosphate + D-Glyceraldehyde 3-phosphate <=> D-Ribose 5-phosphate + D-Xylulose 5-phosphate (R01641, EC 2.2.1.1). Catalysed by transketolase: E7746_10645.
(12) D-Ribose 5-phosphate <=> D-Ribulose 5-phosphate (R01056, EC 5.3.1.6). Catalysed by ribose 5-phosphate isomerase B: rpiB (E7746_13480).
(13) From the product of step 11: D-Xylulose 5-phosphate <=> D-Ribulose 5-phosphate. D-Ribulose 5-phosphate <=> D-Xylulose 5-phosphate (R01529, EC 5.1.3.1). Catalysed by ribulose-phosphate 3-epimerase: E7746_07125.
(14) D-Ribulose 5-phosphate => D-Ribulose 1,5-bisphosphate. Reaction R01523. No gene is listed for this step.

Reductive citrate cycle (Arnon-Buchanan cycle) (module M00173, partly present):
(1) Acetyl-CoA <=> Pyruvate. Reaction R01196 (vorB, E7746_13775, E7746_11965, E7746_13780, nifJ), as in the alternative to steps 1-3 of module M00307. Alternatively: Reaction R10866 (nifJ), as in the alternative to steps 1-3 of module M00307.
(2) Pyruvate => Phosphoenolpyruvate. Reaction R00206 (E7746_05835), as in step 2 of module M00169.
(3) Phosphoenolpyruvate => Oxaloacetate. Reaction R00345. No gene is listed for this step.
- Alternative to steps 2-3: Pyruvate => Oxaloacetate. ATP + Pyruvate + HCO3- <=> ADP + Orthophosphate + Oxaloacetate (R00344, EC 6.4.1.1). Catalysed by pyruvate carboxylase subunit B: E7746_10420.
(4) Oxaloacetate <=> (S)-Malate. (S)-Malate + NAD+ <=> Oxaloacetate + NADH + H+ (R00342, EC 1.1.1.37). Catalysed by malate dehydrogenase: E7746_01530, E7746_12460.
(5) (S)-Malate <=> Fumarate. (S)-Malate <=> Fumarate + H2O (R01082, EC 4.2.1.2). Catalysed by fumarate hydratase, class I: E7746_10345.
(6) Fumarate <=> Succinate. Quinone + Succinate <=> Hydroquinone + Fumarate (R02164, EC 1.3.5.1). Catalysed by succinate dehydrogenase flavoprotein subunit: E7746_10655; succinate dehydrogenase iron-sulfur subunit: E7746_10650; succinate dehydrogenase cytochrome b subunit: E7746_10660.
(7) Succinate <=> Succinyl-CoA. Reaction R00405. No gene is listed for this step.
(8) Succinyl-CoA <=> 2-Oxoglutarate. 2 Reduced ferredoxin + Succinyl-CoA + CO2 + 2 H+ <=> 2 Oxidized ferredoxin + 2-Oxoglutarate + CoA (R01197, EC 1.2.7.11, 1.2.7.3). Catalysed by 2-oxoglutarate/2-oxoacid ferredoxin oxidoreductase subunit alpha: vorB, E7746_13775; 2-oxoglutarate/2-oxoacid ferredoxin oxidoreductase subunit beta: E7746_11965, E7746_13780; 2-oxoglutarate ferredoxin oxidoreductase subunit delta: E7746_11955; 2-oxoglutarate ferredoxin oxidoreductase subunit gamma: E7746_11970.
(9) 2-Oxoglutarate <=> Isocitrate. Reaction R00267. No gene is listed for this step.
(10) Isocitrate => cis-Aconitate. Reaction R01900. No gene is listed for this step.
(11) cis-Aconitate => Citrate. Reaction R01325. No gene is listed for this step.
(12) Citrate => (3S)-Citryl-CoA. Reaction R01322. No gene is listed for this step.
(13) (3S)-Citryl-CoA => Oxaloacetate + Acetyl-CoA. Reaction R00354. No gene is listed for this step.

Semi-phosphorylative Entner-Doudoroff pathway, gluconate => glycerate-3P (module M00308, partly present):
(1) D-Gluconic acid => 2-Dehydro-3-deoxy-D-gluconate. Reaction R01538. No gene is listed for this step.
(2) 2-Dehydro-3-deoxy-D-gluconate => 2-Dehydro-3-deoxy-6-phospho-D-gluconate. ATP + 2-Dehydro-3-deoxy-D-gluconate <=> ADP + 2-Dehydro-3-deoxy-6-phospho-D-gluconate (R01541, EC 2.7.1.45). Catalysed by 2-dehydro-3-deoxygluconokinase: E7746_09475.
(3) 2-Dehydro-3-deoxy-6-phospho-D-gluconate <=> D-Glyceraldehyde 3-phosphate + Pyruvate (R05605, EC 4.1.2.14). Catalysed by 2-dehydro-3-deoxyphosphogluconate aldolase / (4S)-4-hydroxy-2-oxoglutarate aldolase: E7746_09480.
(4) D-Glyceraldehyde 3-phosphate <=> 3-Phospho-D-glyceroyl phosphate. Reaction R01061 (gap), as in step 6 of module M00001.
(5) 3-Phospho-D-glyceroyl phosphate <=> 3-Phospho-D-glycerate. Reaction R01512 (E7746_04925), as in step 7 of module M00001.

Propanoyl-CoA metabolism, propanoyl-CoA => succinyl-CoA (module M00741, partly present):
(1) Propanoyl-CoA => (S)-Methylmalonyl-CoA. Reaction R01859. No gene is listed for this step.
(2) (S)-Methylmalonyl-CoA => (R)-Methylmalonyl-CoA. (R)-Methylmalonyl-CoA <=> (S)-Methylmalonyl-CoA (R02765, EC 5.1.99.1). Catalysed by methylmalonyl-CoA/ethylmalonyl-CoA epimerase: mce (E7746_00055), mce (E7746_02540).
(3) (R)-Methylmalonyl-CoA <=> Succinyl-CoA (R00833, EC 5.4.99.2). Catalysed by methylmalonyl-CoA mutase: mutA (E7746_05560), scpA (E7746_05565).

Further reactions:
- (2S)-Ethylmalonyl-CoA <=> (2R)-Ethylmalonyl-CoA (R09979, EC 5.1.99.1). Catalysed by methylmalonyl-CoA/ethylmalonyl-CoA epimerase: mce.
- Hydrogen peroxide => Oxygen. 2 Hydrogen peroxide <=> Oxygen + 2 H2O (R00009, EC 1.11.1.6). Catalysed by catalase: E7746_04660.
- Glycine => L-Serine. 5,10-Methylenetetrahydrofolate + Glycine + H2O <=> Tetrahydrofolate + L-Serine (R00945, EC 2.1.2.1). Catalysed by glycine hydroxymethyltransferase: E7746_03740.
- Acetate => Acetyl-CoA. ATP + Acetate + CoA <=> AMP + Diphosphate + Acetyl-CoA (R00235, EC 6.2.1.1). Catalysed by acetyl-CoA synthetase: E7746_12070.
- 10-Formyltetrahydrofolate => 5,10-Methenyltetrahydrofolate. 5,10-Methenyltetrahydrofolate + H2O <=> 10-Formyltetrahydrofolate + H+ (R01655, EC 3.5.4.9). Catalysed by methylenetetrahydrofolate dehydrogenase (NADP+) / methenyltetrahydrofolate cyclohydrolase: folD (E7746_07830); methenyltetrahydrofolate cyclohydrolase: E7746_07315.
- 5,10-Methenyltetrahydrofolate => 5,10-Methylenetetrahydrofolate. 5,10-Methylenetetrahydrofolate + NADP+ <=> 5,10-Methenyltetrahydrofolate + NADPH (R01220, EC 1.5.1.5). Catalysed by methylenetetrahydrofolate dehydrogenase (NADP+) / methenyltetrahydrofolate cyclohydrolase: folD.
- 5,10-Methylenetetrahydrofolate => 5-Methyltetrahydrofolate. 5-Methyltetrahydrofolate + NAD+ <=> 5,10-Methylenetetrahydrofolate + NADH + H+ (R07168, EC 1.5.1.54). Catalysed by methylenetetrahydrofolate reductase (NADH): metF (E7746_05205).
- Oxaloacetate => Phosphoenolpyruvate. ATP + Oxaloacetate <=> ADP + Phosphoenolpyruvate + CO2 (R00341, EC 4.1.1.49). Catalysed by phosphoenolpyruvate carboxykinase (ATP): pckA (E7746_00120), pckA (E7746_14405).
- D-Ribose 5-phosphate <=> 5-Phospho-alpha-D-ribose 1-diphosphate. ATP + D-Ribose 5-phosphate <=> AMP + 5-Phospho-alpha-D-ribose 1-diphosphate (R01049, EC 2.7.6.1). Catalysed by ribose-phosphate pyrophosphokinase: E7746_03920.
- 2-Oxoglutarate => Succinyl-CoA. 2-Oxoglutarate + CoA + NAD+ <=> Succinyl-CoA + CO2 + NADH + H+ (R08549, EC 1.2.1.105). Catalysed by dihydrolipoyl dehydrogenase: lpdA.
- alpha-D-Glucose 6-phosphate <=> beta-D-Fructose 6-phosphate (R02740, EC 5.3.1.9). Catalysed by glucose-6-phosphate isomerase: E7746_11845.
- L-Serine => Ammonia + Pyruvate. L-Serine <=> Pyruvate + Ammonia (R00220, EC 4.3.1.17, 4.3.1.19). Catalysed by L-serine dehydratase: E7746_00320; threonine dehydratase: E7746_01360.

Modules complete in this genome:
- Serine biosynthesis, glycerate-3P => serine (M00020)
- Cysteine biosynthesis, serine => cysteine (M00021)
- Glycolysis, core module involving three-carbon compounds (M00002)
- PRPP biosynthesis, ribose-5P => PRPP (M00005)
- Glycolysis (Embden-Meyerhof pathway), glucose => pyruvate (M00001)
- Glycine cleavage system (M00621)
- Phosphate acetyltransferase-acetate kinase pathway, acetyl-CoA => acetate (M00579)
- Pyruvate oxidation, pyruvate => acetyl-CoA (M00307)
- CAM (Crassulacean acid metabolism), light (M00169)
